Pichia pastoris genome-scale metabolic model (pkocabas80/iPichia2): Pentose phosphate pathway
Organism: Komagataella pastoris
5 reactions and 6 genes.

1. D-arabinitol dehydrogenase (D-xyulose-forming) (ABTDG), EC 1.1.1.11
   h+ + nadh + d-xylulose → nad+ + d-arabitol  (cytosol)
   Genes: COBRAProtein444

2. beta-D-Glucose:NADP+ 1-oxoreductase (BDGLC1R), EC 1.1.1.47
   beta-d-glucose + nadp → h+ + nadph + d-glucono-1,5-lactone  (cytosol)

3. spontaneous conversion (G15LACH)
   h2o + d-glucono-1,5-lactone ⇌ h+ + d-gluconate  (cytosol)

4. gluconokinase (GNK), EC 2.7.1.12
   atp + d-gluconate → h+ + adp + 6-phospho-d-gluconate  (cytosol)
   Genes: COBRAProtein284

5. phosphoribosylpyrophosphate synthetase (PRPPS), EC 2.7.6.1
   atp + alpha-d-ribose 5-phosphate ⇌ h+ + amp + 5-phospho-alpha-d-ribose 1-diphosphate  (cytosol)
   Genes: COBRAProtein506 or COBRAProtein585 or COBRAProtein107 or COBRAProtein21